D-galactose degradation I (Leloir pathway) in an organism or community that the file does not name
Subsystem of Mada106 (Talon-Jost/SynCom), a genome-scale metabolic model of an organism or community that the file does not name. It holds 10 reactions and 3 genes.

- UDP-glucose ⇌ UDP-galactose in the cytosol. UDPglucose 4-epimerase (EC 5.1.3.2), encoded by gnl_DSMZ_unitig_0_quiver_consensus_760249_759236.
- UDP-N-acetylglucosamine ⇌ UDP-N-acetyl-D-galactosamine in the cytosol. UDP-N-acetyl-D-glucosamine 4-epimerase (EC 5.1.3.7), encoded by gnl_DSMZ_unitig_0_quiver_consensus_760249_759236.
- Glucose-1-phosphate ⇌ D-glucose-6-phosphate in the cytosol. alpha-D-Glucose 1-phosphate 1,6-phosphomutase (EC 5.4.2.2, 2.7.5.1), encoded by gnl_DSMZ_unitig_0_quiver_consensus_2275765_2274350 or gnl_DSMZ_unitig_0_quiver_consensus_2343976_2345406.
- Ribose 1-phosphate ⇌ ribose-5-phosphate in the cytosol. D-Ribose 1,5-phosphomutase (EC 5.4.2.2, 2.7.5.1), encoded by gnl_DSMZ_unitig_0_quiver_consensus_2275765_2274350 or gnl_DSMZ_unitig_0_quiver_consensus_2343976_2345406.
- D-Glucose ⇌ beta-D-Glucose in the cytosol. D-glucose 1-epimerase (EC 5.1.3.3), no gene assigned.
- dTDPglucose ⇌ dTDP-galactose in the cytosol. dTDPglucose 4-epimerase (EC 5.1.3.2), encoded by gnl_DSMZ_unitig_0_quiver_consensus_760249_759236.
- alpha-D-Hexose 1-phosphate ⇌ alpha-D-Hexose 6-phosphate in the cytosol. alpha-D-Hexose 1-phosphate 1,6-phosphomutase (EC 5.4.2.2, 2.7.5.1), encoded by gnl_DSMZ_unitig_0_quiver_consensus_2275765_2274350 or gnl_DSMZ_unitig_0_quiver_consensus_2343976_2345406.
- beta D-Galactose ⇌ Galactose in the cytosol. aldose-1-epimerase (EC 5.1.3.3), no gene assigned.
- Glucose-1-phosphate ⇌ beta-D-Glucose 6-phosphate in the cytosol. alpha-D-glucose 1,6-phosphomutase (EC 5.4.2.2, 2.7.5.1), encoded by gnl_DSMZ_unitig_0_quiver_consensus_2275765_2274350 or gnl_DSMZ_unitig_0_quiver_consensus_2343976_2345406.
- Ribose 1-phosphate ⇌ alpha-D-Ribose 5-phosphate in the cytosol. D-Ribose 1,5-phosphomutase (EC 5.4.2.2, 2.7.5.1), encoded by gnl_DSMZ_unitig_0_quiver_consensus_2275765_2274350 or gnl_DSMZ_unitig_0_quiver_consensus_2343976_2345406.